SRR9220617.asm1 (Gibbons-Lab/2021_microbiome_course_data): Fructose and mannose metabolism
Organism: an organism or community that the file does not name
8 reactions and 13 genes.
The model file names no subsystems; reactions are grouped by the subsystem or pathway that their identifiers have in BiGG, VMH, KEGG or MetaCyc, so a group may be only a fragment of its pathway.

- ATP + D-Galactose -> ADP + D-Galactose 6-phosphate + H+ in the cytosol. A6PAG, encoded by k141_66_24.
- CTP + D-Fructose 6-phosphate -> CDP + D-Fructose 1,6-bisphosphate + H+ in the cytosol. CD6P, encoded by k141_87_83.
- D-Fructose 1-phosphate <-> Dihydroxyacetone phosphate + D-Glyceraldehyde in the cytosol. D Fructose 1 phosphate D glyceraldehyde 3 phosphate lyase (EC 4.1.2.13), encoded by k141_124_124 or k141_157_157 or k141_165_58.
- D-Fructose 6-phosphate + ITP -> D-Fructose 1,6-bisphosphate + H+ + IDP in the cytosol. ID6P, encoded by k141_87_83.
- GTP + H+ + D-Mannose 1-phosphate -> GDP-D-mannose + Diphosphate in the cytosol. Mannose 1 phosphate guanylyltransferase (EC 2.7.7.13), encoded by k141_166_21 or k141_26_22 or k141_69_121.
- H+ [extracellular space] + L-Rhamnose [extracellular space] -> H+ [cytosol] + L-Rhamnose [cytosol]. L-rhamnose transport via proton symport, encoded by k141_51_163.
- Nicotinamide adenine dinucleotide + D-Sorbitol -> D-Fructose + H+ + Nicotinamide adenine dinucleotide - reduced in the cytosol. D sorbitol dehydrogenase  D fructose producing (EC 1.1.1.14, 1.1.1.15), encoded by k141_104_38 or k141_165_18 or k141_51_162 or k141_51_164.
- D-Fructose 6-phosphate + UTP -> D-Fructose 1,6-bisphosphate + H+ + UDP in the cytosol. UTP:D-fructose-6-phosphate 1-phosphotransferase EC:2.7.1.11, encoded by k141_87_83.

Genes: k141_66_24, k141_87_83, k141_124_124, k141_157_157, k141_165_58, k141_166_21, k141_26_22, k141_69_121, k141_51_163, k141_104_38, k141_165_18, k141_51_162, k141_51_164